# Metabolic pathways - Azotobacter vinelandii CA6 (part 9 of 10)
KEGG pathway avd01100
Organism: Azotobacter vinelandii CA6 (Prokaryotes > Bacteria > other Gammaproteobacteria > Azotobacter)
Projected from a reference pathway through KEGG orthologs, so not all of it need apply to this organism.

[Further reactions]
  3-Hydroxy-9,10-secoandrosta-1,3,5(10)-triene-9,17-dione <=> 3,4-Dihydroxy-9,10-secoandrosta-1,3,5(10)-triene-9,17-dione. 3-Hydroxy-9,10-secoandrosta-1,3,5(10)-triene-9,17-dione + Reduced FMN + Oxygen <=> 3,4-Dihydroxy-9,10-secoandrosta-1,3,5(10)-triene-9,17-dione + FMN + H2O (R09819, EC 1.14.14.12). Catalysed by 3-hydroxy-9,10-secoandrosta-1,3,5(10)-triene-9,17-dione monooxygenase: AvCA6_15060.
  Thymine <=> Thymidine. Thymidine + Orthophosphate <=> Thymine + 2-Deoxy-D-ribose 1-phosphate (R01570, EC 2.4.2.2). Catalysed by purine/pyrimidine-nucleoside phosphorylase: AvCA6_29860.
  dTTP <=> dTMP. dTTP + H2O <=> dTMP + Diphosphate (R11323, EC 3.6.1.9, 3.6.1.-). Catalysed by nucleoside triphosphate diphosphatase: mazG; nucleoside triphosphate pyrophosphatase: maf.
  dTMP <=> Thymine. dTMP + H2O <=> Thymine + 2-Deoxy-D-ribose 1-phosphate (R12956, EC 3.2.2.10). Catalysed by pyrimidine/purine-5'-nucleotide nucleosidase: AvCA6_27090.
  Thymidine <=> dTMP. dTMP + H2O <=> Thymidine + Orthophosphate (R01569, EC 3.1.3.5). Catalysed by 5'-nucleotidase: AvCA6_00130; 5'/3'-nucleotidase: surE.
  Toluene <=> o-Cresol. Toluene + Oxygen + NADH + H+ <=> o-Cresol + NAD+ + H2O (R03560, EC 1.14.13.243). Catalysed by phenol/toluene 2-monooxygenase (NADH) P3/A3: dmpN, lapN; phenol/toluene 2-monooxygenase (NADH) P1/A1: dpmL, lapL; phenol/toluene 2-monooxygenase (NADH) P2/A2: dmpM, lapM; phenol/toluene 2-monooxygenase (NADH) P4/A4: dmpO, lapO; phenol/toluene 2-monooxygenase (NADH) P5/A5: dmpP, lapP; phenol/toluene 2-monooxygenase (NADH) P0/A0: dmpK, lapK.
  o-Cresol <=> 2,3-Dihydroxytoluene. o-Cresol + Oxygen + NADH + H+ <=> 2,3-Dihydroxytoluene + NAD+ + H2O (R03608, EC 1.14.13.243). Catalysed by phenol/toluene 2-monooxygenase (NADH) P3/A3: dmpN, lapN; phenol/toluene 2-monooxygenase (NADH) P1/A1: dpmL, lapL; phenol/toluene 2-monooxygenase (NADH) P2/A2: dmpM, lapM; phenol/toluene 2-monooxygenase (NADH) P4/A4: dmpO, lapO; phenol/toluene 2-monooxygenase (NADH) P5/A5: dmpP, lapP; phenol/toluene 2-monooxygenase (NADH) P0/A0: dmpK, lapK.
  7,8-Diaminononanoate <=> 8-Amino-7-(carboxyamino)nonanoate. 7,8-Diaminononanoate + CO2 <=> 8-Amino-7-(carboxyamino)nonanoate (R12933, EC 6.3.3.3). Catalysed by dethiobiotin synthetase: bioD.
  3-Hydroxypimeloyl-CoA <=> 3-Oxopimeloyl-CoA. 3-Hydroxypimeloyl-CoA + NAD+ <=> 3-Oxopimeloyl-CoA + NADH + H+ (R05305, EC 1.1.1.35). Catalysed by 3-hydroxyacyl-CoA dehydrogenase / enoyl-CoA hydratase / 3-hydroxybutyryl-CoA epimerase / enoyl-CoA isomerase: fadB, fadB2; 3-hydroxyacyl-CoA dehydrogenase: AvCA6_17350.
  3-Oxopimeloyl-CoA <=> Glutaryl-CoA. 3-Oxopimeloyl-CoA + CoA <=> Glutaryl-CoA + Acetyl-CoA (R05586, EC 2.3.1.16). Catalysed by acetyl-CoA acyltransferase: fadA.
  Biotin <=> Biotinyl-5'-AMP. ATP + Biotin <=> Diphosphate + Biotinyl-5'-AMP (R01074, EC 6.3.4.15). Catalysed by BirA family transcriptional regulator, biotin operon repressor / biotin---[acetyl-CoA-carboxylase] ligase: birA (AvCA6_06050).
  Biotinyl-5'-AMP <=> Holo-[carboxylase]. Biotinyl-5'-AMP + Apo-[carboxylase] <=> AMP + Holo-[carboxylase] (R05145, EC 6.3.4.15). Catalysed by BirA family transcriptional regulator, biotin operon repressor / biotin---[acetyl-CoA-carboxylase] ligase: birA.
  (S)-Ureidoglycolate <=> Urea. (S)-Ureidoglycolate <=> Glyoxylate + Urea (R00776, EC 4.3.2.3). Catalysed by ureidoglycolate lyase: AvCA6_21100.
  Urea <=> HCO3-. Urea + 2 H2O <=> HCO3- + 2 Ammonia (R13420, EC 3.5.1.5). Catalysed by urease subunit alpha: ureC (AvCA6_09880); urease subunit beta: ureB (AvCA6_09890); urease subunit gamma: ureA (AvCA6_09900).
  HCO3- <=> CO2. HCO3- + H+ <=> CO2 + H2O (R10092, EC 4.2.1.1). Catalysed by carbonic anhydrase: AvCA6_01060.
  alpha-Maltose 1-phosphate <=> Amylose. alpha-Maltose 1-phosphate + Amylose(n) <=> Orthophosphate + Amylose(n+2) (R09994, EC 2.4.99.16). Catalysed by starch synthase (maltosyl-transferring): glgE (AvCA6_28010).
  Starch <=> alpha-D-Glucose. Starch + H2O <=> D-Glucose + Starch (R01790, EC 3.2.1.3). Catalysed by glucoamylase: AvCA6_26980.
  Starch <=> Dextrin. Starch <=> Dextrin + Maltose (R02112, EC 3.2.1.1). Catalysed by maltose alpha-D-glucosyltransferase / alpha-amylase: treS (AvCA6_28000).
  Maltodextrin <=> Maltose. Maltodextrin + H2O <=> Maltose (R11262, EC 3.2.1.1). Catalysed by maltose alpha-D-glucosyltransferase / alpha-amylase: treS.
  Maltose <=> D-Glucose. Maltose + H2O <=> 2 D-Glucose (R00028, EC 3.2.1.20). Catalysed by alpha-glucosidase: aglA-2, aglA-1, AvCA6_51780.
  Maltose <=> alpha,alpha-Trehalose (R01557, EC 5.4.99.16). Catalysed by maltose alpha-D-glucosyltransferase / alpha-amylase: treS.
  Maltose <=> D-Glucose. Amylose + n D-Glucose <=> n Maltose (R05196, EC 2.4.1.25). Catalysed by 4-alpha-glucanotransferase: malQ.
  S-Adenosyl-L-homocysteine <=> S-Inosyl-L-homocysteine. S-Adenosyl-L-homocysteine + H2O <=> S-Inosyl-L-homocysteine + Ammonia (R00193, EC 3.5.4.28). Catalysed by 5-methylthioadenosine/S-adenosylhomocysteine deaminase: AvCA6_15770, AvCA6_39910.
  Tetrahydrobiopterin <=> 4a-Hydroxytetrahydrobiopterin. L-Phenylalanine + Tetrahydrobiopterin + Oxygen <=> L-Tyrosine + 4a-Hydroxytetrahydrobiopterin (R07211, EC 1.14.16.1). Catalysed by phenylalanine-4-hydroxylase: phhA.
  4a-Hydroxytetrahydrobiopterin <=> Dihydrobiopterin. 4a-Hydroxytetrahydrobiopterin <=> Dihydrobiopterin + H2O (R04734, EC 4.2.1.96). Catalysed by 4a-hydroxytetrahydrobiopterin dehydratase: phhB (AvCA6_34660).
  Tetrahydrobiopterin <=> 7,8-Dihydrobiopterin. Tetrahydrobiopterin + NADP+ <=> 7,8-Dihydrobiopterin + NADPH + H+ (R11765, EC 1.5.1.3). Catalysed by dihydrofolate reductase: AvCA6_48110.
  O-Acetyl-L-serine <=> S-Sulfo-L-cysteine. O-Acetyl-L-serine + Thiosulfate <=> S-Sulfo-L-cysteine + Acetate (R03132, EC 2.5.1.144). Catalysed by S-sulfo-L-cysteine synthase (O-acetyl-L-serine-dependent): cysM (AvCA6_37080).
  Tyramine <=> 4-Hydroxyphenylacetaldehyde. Tyramine + H2O + Oxygen <=> 4-Hydroxyphenylacetaldehyde + Ammonia + Hydrogen peroxide (R02382, EC 1.4.3.4). Catalysed by monoamine oxidase: AvCA6_03220.
  Reduced FMN <=> FMN. Reduced FMN + NADP+ <=> FMN + NADPH + H+ (R05706, EC 1.5.1.38). Catalysed by FMN reductase: ssuE.
  Reduced FMN <=> Dimethylbenzimidazole. Reduced FMN + Oxygen <=> Dimethylbenzimidazole + D-Erythrose 4-phosphate + H2O (R09083, EC 1.13.11.79). Catalysed by 5,6-dimethylbenzimidazole synthase: AvCA6_33110.
  Reduced FMN <=> Prenylated FMNH2. Dimethylallyl phosphate + Reduced FMN <=> Prenylated FMNH2 + Orthophosphate (R11225, EC 2.5.1.129). Catalysed by flavin prenyltransferase: ubiX.
  S-(Hydroxymethyl)glutathione <=> S-Formylglutathione. S-(Hydroxymethyl)glutathione + NAD+ <=> S-Formylglutathione + NADH + H+ (R06983, EC 1.1.1.284). Catalysed by S-(hydroxymethyl)glutathione dehydrogenase / alcohol dehydrogenase: AvCA6_38750.
  S-Formylglutathione <=> Formate. S-Formylglutathione + H2O <=> Formate + Glutathione (R00527, EC 3.1.2.12). Catalysed by S-formylglutathione hydrolase: fghA (AvCA6_38740).
  Molybdoenzyme molybdenum cofactor <=> Guanylyl molybdenum cofactor. Molybdoenzyme molybdenum cofactor + GTP <=> Guanylyl molybdenum cofactor + Diphosphate (R11581, EC 2.7.7.77). Catalysed by molybdenum cofactor guanylyltransferase: mobA (AvCA6_14110).
  Molybdoenzyme molybdenum cofactor <=> Cytidylyl molybdenum cofactor. Molybdoenzyme molybdenum cofactor + CTP <=> Cytidylyl molybdenum cofactor + Diphosphate (R11582, EC 2.7.7.76). Catalysed by molybdenum cofactor cytidylyltransferase: AvCA6_25820.
  Dopamine <=> 3,4-Dihydroxyphenylacetaldehyde. Dopamine + H2O + Oxygen <=> 3,4-Dihydroxyphenylacetaldehyde + Ammonia + Hydrogen peroxide (R04300, EC 1.4.3.4). Catalysed by monoamine oxidase: AvCA6_03220.
  3-Methoxytyramine <=> 3-Methoxy-4-hydroxyphenylacetaldehyde. 3-Methoxytyramine + H2O + Oxygen <=> 3-Methoxy-4-hydroxyphenylacetaldehyde + Hydrogen peroxide + Ammonia (R04890, EC 1.4.3.4). Catalysed by monoamine oxidase: AvCA6_03220.
  5-Oxoproline <=> L-Glutamate. ATP + 5-Oxoproline + 2 H2O <=> ADP + Orthophosphate + L-Glutamate (R00251, EC 3.5.2.9). Catalysed by 5-oxoprolinase (ATP-hydrolysing) subunit A: AvCA6_12450; 5-oxoprolinase (ATP-hydrolysing) subunit B: AvCA6_12460; 5-oxoprolinase (ATP-hydrolysing) subunit C: AvCA6_12470.
  Propanoate <=> Propanoyl-CoA. ATP + Propanoate + CoA <=> AMP + Diphosphate + Propanoyl-CoA (R00925, EC 6.2.1.1, 6.2.1.17). Catalysed by acetyl-CoA synthetase: acsA1, acsA2; propionyl-CoA synthetase: AvCA6_10660.
  Propanoate <=> Propanoyl phosphate. ATP + Propanoate <=> ADP + Propanoyl phosphate (R01353, EC 2.7.2.1). Catalysed by acetate kinase: ackA-1, ackA-2, ackA-3.
  D-Tagatose 6-phosphate <=> D-Tagatose 1,6-bisphosphate. D-Tagatose 6-phosphate + ATP <=> D-Tagatose 1,6-bisphosphate + ADP (R03236, EC 2.7.1.11). Catalysed by 6-phosphofructokinase 2: pfkB.
  D-Tagatose 6-phosphate <=> D-Tagatose 1,6-bisphosphate. CTP + D-Tagatose 6-phosphate <=> CDP + D-Tagatose 1,6-bisphosphate (R03237, EC 2.7.1.11). Catalysed by 6-phosphofructokinase 2: pfkB.
  D-Tagatose 6-phosphate <=> D-Tagatose 1,6-bisphosphate. UTP + D-Tagatose 6-phosphate <=> UDP + D-Tagatose 1,6-bisphosphate (R03238, EC 2.7.1.11). Catalysed by 6-phosphofructokinase 2: pfkB.
  D-Tagatose 6-phosphate <=> D-Tagatose 1,6-bisphosphate. ITP + D-Tagatose 6-phosphate <=> IDP + D-Tagatose 1,6-bisphosphate (R03239, EC 2.7.1.11). Catalysed by 6-phosphofructokinase 2: pfkB.
  myo-Inositol 4-phosphate <=> myo-Inositol. myo-Inositol 4-phosphate + H2O <=> myo-Inositol + Orthophosphate (R01186, EC 3.1.3.25). Catalysed by myo-inositol-1(or 4)-monophosphatase: suhB.
  Glycerone <=> Glycerone phosphate. Phosphoenolpyruvate + Glycerone <=> Pyruvate + Glycerone phosphate (R01012, EC 2.7.1.121). Catalysed by phosphoenolpyruvate---glycerone phosphotransferase subunit DhaK: AvCA6_22060; phosphoenolpyruvate---glycerone phosphotransferase subunit DhaL: AvCA6_22050.
  Glycerone <=> Glycerol. Glycerol + NAD+ <=> Glycerone + NADH + H+ (R01034, EC 1.1.1.6). Catalysed by glycerol dehydrogenase: AvCA6_39990.
  Agmatine <=> N-Carbamoylputrescine. Agmatine + H2O <=> N-Carbamoylputrescine + Ammonia (R01416, EC 3.5.3.12). Catalysed by agmatine deiminase: AvCA6_48900.
  N-Carbamoylputrescine <=> Putrescine. N-Carbamoylputrescine + H2O <=> Putrescine + CO2 + Ammonia (R01152, EC 3.5.1.53). Catalysed by N-carbamoylputrescine amidase: AvCA6_48890.
  4-Aminobutyraldehyde <=> 4-Aminobutanoate. 4-Aminobutyraldehyde + NADP+ + H2O <=> 4-Aminobutanoate + NADPH + H+ (R01986, EC 1.2.1.3). Catalysed by aldehyde dehydrogenase (NAD+): AvCA6_18440.
  4-Aminobutyraldehyde <=> 4-Aminobutanoate. 4-Aminobutyraldehyde + NAD+ + H2O <=> 4-Aminobutanoate + NADH + H+ (R02549, EC 1.2.1.3, 1.2.1.-). Catalysed by aldehyde dehydrogenase (NAD+): AvCA6_18440; 4-guanidinobutyraldehyde dehydrogenase / NAD-dependent aldehyde dehydrogenase: aldH.
  Putrescine <=> 4-Aminobutyraldehyde. Putrescine + Pyruvate <=> 4-Aminobutyraldehyde + L-Alanine (R08714, EC 2.6.1.113). Catalysed by putrescine---pyruvate transaminase: spuC (AvCA6_48850).
  L-Noradrenaline <=> 3,4-Dihydroxymandelaldehyde. L-Noradrenaline + H2O + Oxygen <=> 3,4-Dihydroxymandelaldehyde + Ammonia + Hydrogen peroxide (R02532, EC 1.4.3.4). Catalysed by monoamine oxidase: AvCA6_03220.
  3,4-Dihydroxymandelaldehyde <=> L-Adrenaline. L-Adrenaline + H2O + Oxygen <=> 3,4-Dihydroxymandelaldehyde + Methylamine + Hydrogen peroxide (R02919, EC 1.4.3.4). Catalysed by monoamine oxidase: AvCA6_03220.
  L-Metanephrine <=> 3-Methoxy-4-hydroxyphenylglycolaldehyde. L-Metanephrine + H2O + Oxygen <=> 3-Methoxy-4-hydroxyphenylglycolaldehyde + Hydrogen peroxide + Methylamine (R04894, EC 1.4.3.4). Catalysed by monoamine oxidase: AvCA6_03220.
  3,4-Dihydroxymandelaldehyde <=> 3,4-Dihydroxyphenylethyleneglycol. 3,4-Dihydroxyphenylethyleneglycol + NAD+ <=> 3,4-Dihydroxymandelaldehyde + NADH + H+ (R04880, EC 1.1.1.1). Catalysed by S-(hydroxymethyl)glutathione dehydrogenase / alcohol dehydrogenase: AvCA6_38750; alcohol dehydrogenase, propanol-preferring: AvCA6_00880, AvCA6_07960; alcohol dehydrogenase: AvCA6_07980.
  L-Normetanephrine <=> 3-Methoxy-4-hydroxyphenylglycolaldehyde. L-Normetanephrine + H2O + Oxygen <=> 3-Methoxy-4-hydroxyphenylglycolaldehyde + Ammonia + Hydrogen peroxide (R04893, EC 1.4.3.4). Catalysed by monoamine oxidase: AvCA6_03220.
  Creatinine <=> N-Methylhydantoin. Creatinine + H2O <=> N-Methylhydantoin + Ammonia (R02922, EC 3.5.4.21). Catalysed by cytosine/creatinine deaminase: codA.
  N-Methylhydantoin <=> N-Carbamoylsarcosine. ATP + N-Methylhydantoin + 2 H2O <=> ADP + Orthophosphate + N-Carbamoylsarcosine (R03187, EC 3.5.2.14). Catalysed by N-methylhydantoinase A: apc3 (AvCA6_11390).
  L-Glutamate 5-semialdehyde <=> L-Glutamate. L-Glutamate 5-semialdehyde + NAD+ + H2O <=> L-Glutamate + NADH + H+ (R00245, EC 1.2.1.88). Catalysed by RHH-type transcriptional regulator, proline utilization regulon repressor / proline dehydrogenase / delta 1-pyrroline-5-carboxylate dehydrogenase: putA.
  3'-Phosphoadenylyl sulfate <=> Adenylyl sulfate. 3'-Phosphoadenylyl sulfate + H2O <=> Adenylyl sulfate + Orthophosphate (R00508, EC 3.1.3.7). Catalysed by 3'(2'), 5'-bisphosphate nucleotidase: AvCA6_05500.
  Parapyruvate <=> Pyruvate. Parapyruvate <=> 2 Pyruvate (R00008, EC 4.1.3.17). Catalysed by 4-hydroxy-4-methyl-2-oxoglutarate aldolase: AvCA6_31280.
  Raffinose <=> Sucrose. Raffinose + H2O <=> D-Galactose + Sucrose (R01103, EC 3.2.1.22). Catalysed by alpha-galactosidase: melA (AvCA6_51420); alpha-galactosidase: AvCA6_51410.
  Raffinose <=> Melibiose. Raffinose + H2O <=> Melibiose + D-Fructose (R02410, EC 3.2.1.26). Catalysed by beta-fructofuranosidase: scrB.
  Melibiose <=> D-Glucose. Melibiose + H2O <=> D-Galactose + D-Glucose (R01101, EC 3.2.1.22). Catalysed by alpha-galactosidase: melA; alpha-galactosidase: AvCA6_51410.
  Stachyose <=> D-Gal alpha 1->6D-Gal alpha 1->6D-Glucose. Stachyose + H2O <=> D-Gal alpha 1->6D-Gal alpha 1->6D-Glucose + D-Fructose (R03635, EC 3.2.1.26). Catalysed by beta-fructofuranosidase: scrB.
  D-Gal alpha 1->6D-Gal alpha 1->6D-Glucose <=> D-Galactose. D-Gal alpha 1->6D-Gal alpha 1->6D-Glucose + H2O <=> D-Galactose + Melibiose (R05549, EC 3.2.1.22). Catalysed by alpha-galactosidase: melA; alpha-galactosidase: AvCA6_51410.
  Raffinose <=> Stachyose. Stachyose + H2O <=> Raffinose + D-Galactose (R03634, EC 3.2.1.22). Catalysed by alpha-galactosidase: melA; alpha-galactosidase: AvCA6_51410.
  sn-Glycerol 3-phosphate <=> Glycerone phosphate. sn-Glycerol 3-phosphate + NAD+ <=> Glycerone phosphate + NADH + H+ (R00842, EC 1.1.1.94). Catalysed by glycerol-3-phosphate dehydrogenase (NAD(P)+): gpsA (AvCA6_29030).
  sn-Glycerol 3-phosphate <=> Glycerone phosphate. sn-Glycerol 3-phosphate + NADP+ <=> Glycerone phosphate + NADPH + H+ (R00844, EC 1.1.1.94). Catalysed by glycerol-3-phosphate dehydrogenase (NAD(P)+): gpsA.
  sn-Glycerol 3-phosphate <=> Glycerol. ATP + Glycerol <=> ADP + sn-Glycerol 3-phosphate (R00847, EC 2.7.1.30). Catalysed by glycerol kinase: glpK (AvCA6_45710).
  sn-Glycerol 3-phosphate <=> Glycerone phosphate. sn-Glycerol 3-phosphate + FAD <=> Glycerone phosphate + FADH2 (R00848, EC 1.1.5.3). Catalysed by glycerol-3-phosphate dehydrogenase: glpD (AvCA6_45730); glycerol-3-phosphate dehydrogenase subunit C: AvCA6_03450.
  sn-Glycerol 3-phosphate <=> 1-Acyl-sn-glycerol 3-phosphate. Acyl phosphate + sn-Glycerol 3-phosphate <=> 1-Acyl-sn-glycerol 3-phosphate + Orthophosphate (R12241, EC 2.3.1.275). Catalysed by acyl phosphate:glycerol-3-phosphate acyltransferase: AvCA6_46960.
  1,2-Diacyl-sn-glycerol <=> Phosphatidate. ATP + 1,2-Diacyl-sn-glycerol <=> ADP + Phosphatidate (R02240, EC 2.7.1.107). Catalysed by diacylglycerol kinase (ATP): AvCA6_19800.
  3-(Methylthio)propanoate <=> 1,2-Dihydroxy-5-(methylthio)pent-1-en-3-one. 1,2-Dihydroxy-5-(methylthio)pent-1-en-3-one + Oxygen <=> 3-(Methylthio)propanoate + Formate + CO (R07363, EC 1.13.11.53). Catalysed by 1,2-dihydroxy-3-keto-5-methylthiopentene dioxygenase: AvCA6_23790.
  Phytic acid <=> D-myo-Inositol 1,2,4,5,6-pentakisphosphate. Phytic acid + H2O <=> D-myo-Inositol 1,2,4,5,6-pentakisphosphate + Orthophosphate (R03371, EC 3.1.3.8). Catalysed by 3-phytase: AvCA6_04970.
  Lactosylceramide <=> Globotriaosylceramide. H2O + Globotriaosylceramide <=> D-Galactose + Lactosylceramide (R05961, EC 3.2.1.22). Catalysed by alpha-galactosidase: melA; alpha-galactosidase: AvCA6_51410.
  Ethanolamine <=> Acetaldehyde. Ethanolamine <=> Acetaldehyde + Ammonia (R00749, EC 4.3.1.7). Catalysed by ethanolamine ammonia-lyase large subunit: eutB (AvCA6_09920); ethanolamine ammonia-lyase small subunit: eutC (AvCA6_09930).
  CDP-diacylglycerol <=> Phosphatidylglycerophosphate. CDP-diacylglycerol + sn-Glycerol 3-phosphate <=> CMP + Phosphatidylglycerophosphate (R01801, EC 2.7.8.5). Catalysed by CDP-diacylglycerol---glycerol-3-phosphate 3-phosphatidyltransferase: pgsA (AvCA6_25050).
  Phosphatidylglycerophosphate <=> Phosphatidylglycerol. Phosphatidylglycerophosphate + H2O <=> Phosphatidylglycerol + Orthophosphate (R02029, EC 3.1.3.27). Catalysed by phosphatidylglycerophosphatase A: AvCA6_06780.
  CDP-diacylglycerol + Phosphatidylglycerol <=> Cardiolipin. Phosphatidylglycerol + CDP-diacylglycerol <=> Cardiolipin + CMP (R02030, EC 2.7.8.41). Catalysed by cardiolipin synthase (CMP-forming): pgsA2 (AvCA6_36870).
  Cardiolipin <=> Phosphatidylglycerol. 2 Phosphatidylglycerol <=> Cardiolipin + Glycerol (R07390, EC 2.7.8.-). Catalysed by cardiolipin synthase A/B: cls (AvCA6_05460), AvCA6_24820, cls2 (AvCA6_37710).
  D-Glucose 6-phosphate <=> D-Glucose. ATP + D-Glucose <=> ADP + D-Glucose 6-phosphate (R00299, EC 2.7.1.2). Catalysed by glucokinase: glk, glk2.
  D-Glucose 6-phosphate <=> D-Fructose 6-phosphate (R00771, EC 5.3.1.9). Catalysed by glucose-6-phosphate isomerase: pgi, pgi2, pgi3.
  Glutathione <=> Cys-Gly. Glutathione + H2O <=> Cys-Gly + L-Glutamate (R00494, EC 3.4.19.13). Catalysed by gamma-glutamyltranspeptidase / glutathione hydrolase: AvCA6_03460.
  Cys-Gly <=> Glycine + L-Cysteine. Cys-Gly + H2O <=> L-Cysteine + Glycine (R00899, EC 3.4.11.1, 3.4.11.2). Catalysed by leucyl aminopeptidase: pepA (AvCA6_11650); aminopeptidase N: pepN (AvCA6_18730).
  Glutathione <=> (5-L-Glutamyl)-L-amino acid. Glutathione + L-Amino acid <=> Cys-Gly + (5-L-Glutamyl)-L-amino acid (R01262, EC 2.3.2.2). Catalysed by gamma-glutamyltranspeptidase / glutathione hydrolase: AvCA6_03460.
  Glutathione <=> R-S-Glutathione. RX + Glutathione <=> Halide + R-S-Glutathione (R03522, EC 2.5.1.18). Catalysed by glutathione S-transferase: AvCA6_13360, AvCA6_22380, AvCA6_22620, AvCA6_48720.
  R-S-Glutathione <=> R-S-Cysteinylglycine. R-S-Glutathione + H2O <=> R-S-Cysteinylglycine + L-Glutamate (R03916, EC 2.3.2.2). Catalysed by gamma-glutamyltranspeptidase / glutathione hydrolase: AvCA6_03460.
  R-S-Cysteinylglycine <=> S-Substituted L-cysteine. R-S-Cysteinylglycine + H2O <=> S-Substituted L-cysteine + Glycine (R04951, EC 3.4.11.1, 3.4.11.2). Catalysed by leucyl aminopeptidase: pepA; aminopeptidase N: pepN.
  Glutathione disulfide <=> Glutathione. 2 Glutathione + NADP+ <=> Glutathione disulfide + NADPH + H+ (R00115, EC 1.8.1.7). Catalysed by glutathione reductase (NADPH): gor (AvCA6_25010).
  Glutathione disulfide <=> Glutathione. Hydrogen peroxide + 2 Glutathione <=> Glutathione disulfide + 2 H2O (R00274, EC 1.11.1.9). Catalysed by glutathione peroxidase: AvCA6_15450, AvCA6_41100.
  L-Fucose <=> L-Fucono-1,5-lactone. L-Fucose + NAD+ <=> L-Fucono-1,5-lactone + NADH + H+ (R08926, EC 1.1.1.122). Catalysed by D-threo-aldose 1-dehydrogenase: AvCA6_33900.
  L-Fucono-1,5-lactone <=> L-Fuconate. L-Fucono-1,5-lactone + H2O <=> L-Fuconate (R10689, EC 3.1.1.120). Catalysed by L-fucono-1,5-lactonase: AvCA6_09180.
  Nitroalkane <=> Nitrite. Ethylnitronate + Oxygen + Reduced FMN <=> Acetaldehyde + Nitrite + FMN + H2O (R00025, EC 1.13.12.16). Catalysed by nitronate monooxygenase: AvCA6_42160.
  Peptide <=> L-Proline. Peptide + H2O <=> L-Proline + Peptide (R00135, EC 3.4.11.5). Catalysed by proline iminopeptidase: AvCA6_45560.
  (R,R)-Tartaric acid <=> Oxaloacetate. (R,R)-Tartaric acid <=> Oxaloacetate + H2O (R00339, EC 4.2.1.32). Catalysed by L(+)-tartrate dehydratase alpha subunit: ttdA (AvCA6_31200); L(+)-tartrate dehydratase beta subunit: ttdB (AvCA6_31190).
  4-Carboxy-4-hydroxy-2-oxoadipate <=> Oxaloacetate. 4-Carboxy-4-hydroxy-2-oxoadipate <=> Oxaloacetate + Pyruvate (R00350, EC 4.1.3.17). Catalysed by 4-hydroxy-4-methyl-2-oxoglutarate aldolase: AvCA6_31280.
  4-Hydroxy-2-oxoglutarate <=> Glyoxylate. 4-Hydroxy-2-oxoglutarate <=> Pyruvate + Glyoxylate (R00470, EC 4.1.3.42). Catalysed by 2-dehydro-3-deoxyphosphogluconate aldolase / (4S)-4-hydroxy-2-oxoglutarate aldolase: eda-2, eda-1, AvCA6_34340.
  L-Asparagine <=> L-Aspartate. L-Asparagine + H2O <=> L-Aspartate + Ammonia (R00485, EC 3.5.1.1, 3.5.1.38). Catalysed by L-asparaginase: AvCA6_01180; glutamin-(asparagin-)ase: AvCA6_07280.
  L-Asparagine <=> L-Aspartate. ATP + L-Aspartate + L-Glutamine + H2O <=> AMP + Diphosphate + L-Asparagine + L-Glutamate (R00578, EC 6.3.5.4). Catalysed by asparagine synthase (glutamine-hydrolysing): asnB (AvCA6_34960).
  ITP <=> IMP. ITP + H2O <=> IMP + Diphosphate (R00720, EC 3.6.1.66). Catalysed by XTP/dITP diphosphohydrolase: rdgB; nucleoside triphosphate diphosphatase: mazG.
  ITP <=> IDP. ATP + IDP <=> ADP + ITP (R00722, EC 2.7.4.6). Catalysed by nucleoside-diphosphate kinase: ndk.
  Ethanol <=> Acetaldehyde. Ethanol + NADP+ <=> Acetaldehyde + NADPH + H+ (R00746, EC 1.1.1.2). Catalysed by alcohol dehydrogenase (NADP+): AvCA6_32390, AvCA6_35470.
  Ethanol <=> Acetaldehyde. Ethanol + NAD+ <=> Acetaldehyde + NADH + H+ (R00754, EC 1.1.1.1). Catalysed by S-(hydroxymethyl)glutathione dehydrogenase / alcohol dehydrogenase: AvCA6_38750; alcohol dehydrogenase, propanol-preferring: AvCA6_00880, AvCA6_07960; alcohol dehydrogenase: AvCA6_07980.
  Mannitol <=> D-Fructose. Mannitol + NAD+ <=> D-Fructose + NADH + H+ (R00868, EC 1.1.1.67). Catalysed by mannitol 2-dehydrogenase: mtlD (AvCA6_27360).
  ADP-ribose <=> D-Ribose 5-phosphate. ADP-ribose + H2O <=> AMP + D-Ribose 5-phosphate (R01054, EC 3.6.1.13, 3.6.1.-). Catalysed by ADP-ribose diphosphatase: AvCA6_44580; ADP compounds hydrolase: nudE (AvCA6_05490).
  Butanal <=> Butanoyl-CoA. Butanal + CoA + NAD+ <=> Butanoyl-CoA + NADH + H+ (R01172, EC 1.2.1.10, 1.2.1.87). Catalysed by acetaldehyde dehydrogenase: xylQ, mhpF, AvCA6_42130; acetaldehyde/propanal dehydrogenase: lapF.
  2-Oxosuccinamate <=> Oxaloacetate. 2-Oxosuccinamate + H2O <=> Oxaloacetate + Ammonia (R00348, EC 3.5.1.3). Catalysed by omega-amidase: AvCA6_40170.
  Acyl-[acyl-carrier protein] <=> trans-2,3-Dehydroacyl-[acyl-carrier protein]. Acyl-[acyl-carrier protein] + NADP+ <=> trans-2,3-Dehydroacyl-[acyl-carrier protein] + NADPH + H+ (R01404, EC 1.3.1.10). Catalysed by enoyl-[acyl-carrier protein] reductase I: fabI, AvCA6_44040.
  5-Methylcytosine <=> Thymine. 5-Methylcytosine + H2O <=> Thymine + Ammonia (R01411, EC 3.5.4.1). Catalysed by cytosine/creatinine deaminase: codA.
  D-Xylose <=> D-Xylonolactone. D-Xylose + NAD+ <=> D-Xylonolactone + NADH + H+ (R01429, EC 1.1.1.175). Catalysed by D-xylose 1-dehydrogenase: AvCA6_51440.
  Cob(I)alamin <=> Cobamide coenzyme. ATP + Cob(I)alamin <=> Triphosphate + Cobamide coenzyme (R01492, EC 2.5.1.17). Catalysed by cob(I)alamin adenosyltransferase: AvCA6_13380.
  Deoxycytidine <=> dCMP. dCMP + H2O <=> Deoxycytidine + Orthophosphate (R01664, EC 3.1.3.5). Catalysed by 5'-nucleotidase: AvCA6_00130; 5'/3'-nucleotidase: surE.
  Pyridoxal <=> Pyridoxamine. Pyridoxamine + H2O + Oxygen <=> Pyridoxal + Ammonia + Hydrogen peroxide (R01710, EC 1.4.3.5). Catalysed by pyridoxamine 5'-phosphate oxidase: pdxH2.
  Pyridoxal <=> Pyridoxine. Pyridoxine + Oxygen <=> Pyridoxal + Hydrogen peroxide (R01711, EC 1.4.3.5). Catalysed by pyridoxamine 5'-phosphate oxidase: pdxH2.
  (R)-S-Lactoylglutathione <=> (R)-Lactate. (R)-S-Lactoylglutathione + H2O <=> Glutathione + (R)-Lactate (R01736, EC 3.1.2.6). Catalysed by hydroxyacylglutathione hydrolase: AvCA6_29620, AvCA6_41150.
  2-Keto-D-gluconic acid <=> D-Gluconic acid. D-Gluconic acid + NADP+ <=> 2-Keto-D-gluconic acid + NADPH + H+ (R01739, EC 1.1.1.215). Catalysed by glyoxylate/hydroxypyruvate/2-ketogluconate reductase: AvCA6_30550.
  2-Keto-D-gluconic acid <=> D-Gluconic acid. D-Gluconic acid + FAD <=> 2-Keto-D-gluconic acid + FADH2 (R01741, EC 1.1.99.3). Catalysed by gluconate 2-dehydrogenase alpha chain: gadh1 (AvCA6_00900), AvCA6_33650; gluconate 2-dehydrogenase gamma chain: gadh3 (AvCA6_00890), AvCA6_33660; gluconate 2-dehydrogenase (acceptor) , cytochrome c subunit: gadh2 (AvCA6_00910).
  O-Acetyl-L-homoserine <=> L-Homoserine. Acetyl-CoA + L-Homoserine <=> CoA + O-Acetyl-L-homoserine (R01776, EC 2.3.1.31). Catalysed by homoserine O-acetyltransferase/O-succinyltransferase: metX.
  Quinate <=> 3-Dehydroquinate. Quinate + NAD+ <=> 3-Dehydroquinate + NADH + H+ (R01872, EC 1.1.1.24). Catalysed by quinate/shikimate dehydrogenase (NAD+): AvCA6_38080.
  O-Acetyl-L-homoserine <=> L-Homocysteine. O-Acetyl-L-homoserine + Thiosulfate + Thioredoxin + H+ <=> L-Homocysteine + Sulfite + Thioredoxin disulfide + Acetate (R02026). Catalysed by cystathionine gamma-synthase: metB.
  Imidazole-4-acetaldehyde <=> Imidazole-4-acetate. Imidazole-4-acetaldehyde + NAD+ + H2O <=> Imidazole-4-acetate + NADH + H+ (R04065, EC 1.2.1.3). Catalysed by aldehyde dehydrogenase (NAD+): AvCA6_18440.
  N-Methylhistamine <=> Methylimidazole acetaldehyde. N-Methylhistamine + H2O + Oxygen <=> Methylimidazole acetaldehyde + Ammonia + Hydrogen peroxide (R04674, EC 1.4.3.4). Catalysed by monoamine oxidase: AvCA6_03220.
  (S)-Lactaldehyde <=> (S)-Lactate. (S)-Lactaldehyde + NAD+ + H2O <=> (S)-Lactate + NADH + H+ (R01446, EC 1.2.1.22). Catalysed by lactaldehyde dehydrogenase / glycolaldehyde dehydrogenase: aldB.
  (S)-Lactaldehyde <=> Methylglyoxal. (S)-Lactaldehyde + NAD+ <=> Methylglyoxal + NADH + H+ (R10715, EC 1.1.1.6). Catalysed by glycerol dehydrogenase: AvCA6_39990.
  Nicotinamide-beta-riboside <=> Nicotinamide D-ribonucleotide. Nicotinamide D-ribonucleotide + H2O <=> Nicotinamide-beta-riboside + Orthophosphate (R02323, EC 3.1.3.5). Catalysed by 5'-nucleotidase: AvCA6_00130; 5'/3'-nucleotidase: surE.
  Nicotinamide D-ribonucleotide <=> NAD+. NAD+ + H2O <=> AMP + Nicotinamide D-ribonucleotide (R00103, EC 3.6.1.22, 3.6.1.9). Catalysed by NAD+ diphosphatase: nudC; nucleoside triphosphate diphosphatase: mazG.
  Nicotinamide D-ribonucleotide <=> NAD+. ATP + Nicotinamide D-ribonucleotide <=> Diphosphate + NAD+ (R00137, EC 2.7.7.18). Catalysed by nicotinate-nucleotide adenylyltransferase: nadD.
  Nicotinamide D-ribonucleotide <=> Nicotinate D-ribonucleotide. Nicotinamide D-ribonucleotide + H2O <=> Nicotinate D-ribonucleotide + Ammonia (R02322, EC 3.5.1.42). Catalysed by nicotinamide-nucleotide amidase: AvCA6_38570, AvCA6_47070.
